One subsystem of AGORA2 Escherichia coli KTE81, a genome-scale metabolic model of Escherichia coli KTE81, version 2.01: 1155 reactions (part 1 of 6).

- 1,5-Diaminopentane [extracellular space] <=> 1,5-Diaminopentane [periplasm]. 1,5-Diaminopentane diffusion extracellular to periplasm, no gene assigned.
- 1,5-Diaminopentane [cytosol] + H+ [periplasm] + L-lysine [periplasm] <=> 1,5-Diaminopentane [periplasm] + H+ [cytosol] + L-lysine [cytosol]. Lysine/Cadaverine antiporter, periplasmatic, no gene assigned.
- H+ [periplasm] + L-lysine [periplasm] <=> H+ [cytosol] + L-lysine [cytosol]. L-lysine reversible transport via proton symport, periplasmatic, no gene assigned.
- H+ [periplasm] + L-lysine [cytosol] => H+ [cytosol] + L-lysine [periplasm]. L-lysine transport out via proton antiport (cytoplasm to extracellular), periplasmatic, no gene assigned.
- L-lysine [extracellular space] <=> L-lysine [periplasm]. L-lysine diffusion extracellular to periplasm, no gene assigned.
- 1,5-Diaminopentane [cytosol] => 1,5-Diaminopentane [periplasm]. 1,5-Diaminopentane (cadaverine) export, periplasmatic, no gene assigned.
- 1-hydroxy S-ibuprofen-glucuronide [extracellular space] <=> 1-hydroxy S-ibuprofen-glucuronide [periplasm]. 1-hydroxy S-ibuprofen-glucuronide diffusion extracellular to periplasm, no gene assigned.
- 1-hydroxy S-ibuprofen-glucuronide [periplasm] + H+ [periplasm] => 1-hydroxy S-ibuprofen-glucuronide [cytosol] + H+ [cytosol]. Glucuronate transport in via proton symport (in),1-hydroxy S-ibuprofen-glucuronide, periplasmatic, no gene assigned.
- 1-hydroxy S-ibuprofen [cytosol] => 1-hydroxy S-ibuprofen [periplasm]. beta-glucuronidase reaction product export,1-hydroxy S-ibuprofen, periplasmatic, no gene assigned.
- 1-hydroxy S-ibuprofen [extracellular space] <=> 1-hydroxy S-ibuprofen [periplasm]. 1-hydroxy S-ibuprofen diffusion extracellular to periplasm, no gene assigned.
- 1-OH-midazolam-glucuronide [extracellular space] <=> 1-OH-midazolam-glucuronide [periplasm]. 1-OH-midazolam-glucuronide diffusion extracellular to periplasm, no gene assigned.
- 1-OH-midazolam-glucuronide [periplasm] + H+ [periplasm] => 1-OH-midazolam-glucuronide [cytosol] + H+ [cytosol]. Glucuronate transport in via proton symport 1-OH-midazolam-glucuronide, periplasmatic, no gene assigned.
- 1-OH-midazolam [cytosol] => 1-OH-midazolam [periplasm]. beta-glucuronidase reaction product export 1-OH-midazolam, periplasmatic, no gene assigned.
- 1-OH-midazolam [extracellular space] <=> 1-OH-midazolam [periplasm]. 1-OH-midazolam diffusion extracellular to periplasm, no gene assigned.
- 2-Dehydro-3-deoxy-D-gluconate [extracellular space] <=> 2-Dehydro-3-deoxy-D-gluconate [periplasm]. 2-Dehydro-3-deoxy-D-gluconate diffusion extracellular to periplasm, no gene assigned.
- 2-Dehydro-3-deoxy-D-gluconate [periplasm] + H+ [periplasm] <=> 2-Dehydro-3-deoxy-D-gluconate [cytosol] + H+ [cytosol]. 2-dehydro-3-deoxy-D-gluconate transport via proton symport, reversible, periplasmatic, no gene assigned.
- 2-Demethylmenaquinone 8 [extracellular space] <=> 2-Demethylmenaquinone 8 [periplasm]. 2-Demethylmenaquinone 8 diffusion extracellular to periplasm, no gene assigned.
- 2-Demethylmenaquinone 8 [periplasm] + ATP [cytosol] + H2O [cytosol] => 2-Demethylmenaquinone 8 [cytosol] + ADP [cytosol] + H+ [cytosol] + phosphate [cytosol]. 2-Demethylmenaquinone 8 uptake via ABC transporter, periplasmatic, no gene assigned.
- 2-hydroxy-atorvastatin-acyl-glucuronide [extracellular space] <=> 2-hydroxy-atorvastatin-acyl-glucuronide [periplasm]. 2-hydroxy-atorvastatin-acyl-glucuronide diffusion extracellular to periplasm, no gene assigned.
- 2-hydroxy-atorvastatin-acyl-glucuronide [periplasm] + H+ [periplasm] => 2-hydroxy-atorvastatin-acyl-glucuronide [cytosol] + H+ [cytosol]. Glucuronate transport in via proton symport 2-hydroxy-atorvastatin-acyl-glucuronide, periplasmatic, no gene assigned.
- 2-hydroxy-atorvastatin-acid / ortho-hydroxy-atorvastatin acid [cytosol] => 2-hydroxy-atorvastatin-acid / ortho-hydroxy-atorvastatin acid [periplasm]. beta-glucuronidase reaction product export 2-hydroxy-atorvastatin-acid / ortho-hydroxy-atorvastatin acid, periplasmatic, no gene assigned.
- 2-hydroxy-atorvastatin-acid / ortho-hydroxy-atorvastatin acid [extracellular space] <=> 2-hydroxy-atorvastatin-acid / ortho-hydroxy-atorvastatin acid [periplasm]. 2-hydroxy-atorvastatin-acid / ortho-hydroxy-atorvastatin acid diffusion extracellular to periplasm, no gene assigned.
- 2-hydroxy-atorvastatin-lactone-glucuronide [extracellular space] <=> 2-hydroxy-atorvastatin-lactone-glucuronide [periplasm]. 2-hydroxy-atorvastatin-lactone-glucuronide diffusion extracellular to periplasm, no gene assigned.
- 2-hydroxy-atorvastatin-lactone-glucuronide [periplasm] + H+ [periplasm] => 2-hydroxy-atorvastatin-lactone-glucuronide [cytosol] + H+ [cytosol]. Glucuronate transport in via proton symport 2-hydroxy-atorvastatin-lactone-glucuronide, periplasmatic, no gene assigned.
- 2-hydroxy-atorvastatin-lactone / ortho-hydroxy-atorvastatin lactone [cytosol] => 2-hydroxy-atorvastatin-lactone / ortho-hydroxy-atorvastatin lactone [periplasm]. beta-glucuronidase reaction product export 2-hydroxy-atorvastatin-lactone / ortho-hydroxy-atorvastatin lactone, periplasmatic, no gene assigned.
- 2-hydroxy-atorvastatin-lactone / ortho-hydroxy-atorvastatin lactone [extracellular space] <=> 2-hydroxy-atorvastatin-lactone / ortho-hydroxy-atorvastatin lactone [periplasm]. 2-hydroxy-atorvastatin-lactone / ortho-hydroxy-atorvastatin lactone diffusion extracellular to periplasm, no gene assigned.
- 2-hydroxy S-ibuprofen-glucuronide [extracellular space] <=> 2-hydroxy S-ibuprofen-glucuronide [periplasm]. 2-hydroxy S-ibuprofen-glucuronide diffusion extracellular to periplasm, no gene assigned.
- 2-hydroxy S-ibuprofen-glucuronide [periplasm] + H+ [periplasm] => 2-hydroxy S-ibuprofen-glucuronide [cytosol] + H+ [cytosol]. Glucuronate transport in via proton symport (in),2-hydroxy S-ibuprofen-glucuronide, periplasmatic, no gene assigned.
- 2-hydroxy-S-ibuprofen [cytosol] => 2-hydroxy-S-ibuprofen [periplasm]. beta-glucuronidase reaction product export,2-hydroxy-S-ibuprofen, periplasmatic, no gene assigned.
- 2-hydroxy-S-ibuprofen [extracellular space] <=> 2-hydroxy-S-ibuprofen [periplasm]. 2-hydroxy-S-ibuprofen diffusion extracellular to periplasm, no gene assigned.
- 2-Hydroxyphenylacetate [extracellular space] <=> 2-Hydroxyphenylacetate [periplasm]. 2-Hydroxyphenylacetate diffusion extracellular to periplasm, no gene assigned.
- 2-Hydroxyphenylacetate [periplasm] + H+ [periplasm] <=> 2-Hydroxyphenylacetate [cytosol] + H+ [cytosol]. 2-Hydroxyphenylacetate transport in via proton symport reversible, periplasmatic, no gene assigned.
- 2-Oxobutanoate [extracellular space] <=> 2-Oxobutanoate [periplasm]. 2-Oxobutanoate diffusion extracellular to periplasm, no gene assigned.
- 2-Oxobutanoate [periplasm] + H+ [periplasm] <=> 2-Oxobutanoate [cytosol] + H+ [cytosol]. 2-Oxobutanoate transport via proton symport, reversible, periplasmatic, no gene assigned.
- 2-Hydroxy Carbamazepine Glucuronide [extracellular space] <=> 2-Hydroxy Carbamazepine Glucuronide [periplasm]. 2-Hydroxy Carbamazepine Glucuronide diffusion extracellular to periplasm, no gene assigned.
- 2-Hydroxy Carbamazepine Glucuronide [periplasm] + H+ [periplasm] => 2-Hydroxy Carbamazepine Glucuronide [cytosol] + H+ [cytosol]. Glucuronate transport in via proton symport 2-Hydroxy Carbamazepine Glucuronide, periplasmatic, no gene assigned.
- 2-Hydroxycarbamazepine [cytosol] => 2-Hydroxycarbamazepine [periplasm]. beta-glucuronidase reaction product export 2-Hydroxycarbamazepine, periplasmatic, no gene assigned.
- 2-Hydroxycarbamazepine [extracellular space] <=> 2-Hydroxycarbamazepine [periplasm]. 2-Hydroxycarbamazepine diffusion extracellular to periplasm, no gene assigned.
- 2-Hydroxymetronidazole Glucuronide [extracellular space] <=> 2-Hydroxymetronidazole Glucuronide [periplasm]. 2-Hydroxymetronidazole Glucuronide diffusion extracellular to periplasm, no gene assigned.
- 2-Hydroxymetronidazole Glucuronide [periplasm] + H+ [periplasm] => 2-Hydroxymetronidazole Glucuronide [cytosol] + H+ [cytosol]. Glucuronate transport in via proton symport 2-Hydroxymetronidazole Glucuronide, periplasmatic, no gene assigned.
- 2-Hydroxymetronidazole [cytosol] => 2-Hydroxymetronidazole [periplasm]. beta-glucuronidase reaction product export 2-Hydroxymetronidazole, periplasmatic, no gene assigned.
- 2-Hydroxymetronidazole [extracellular space] <=> 2-Hydroxymetronidazole [periplasm]. 2-Hydroxymetronidazole diffusion extracellular to periplasm, no gene assigned.
- L-dopa [extracellular space] <=> L-dopa [periplasm]. L-dopa diffusion extracellular to periplasm, no gene assigned.
- L-dopa [periplasm] + Dopamine [cytosol] <=> L-dopa [cytosol] + Dopamine [periplasm]. L-Dopa/Dopamine antiport, periplasmatic, no gene assigned.
- Dopamine [extracellular space] <=> Dopamine [periplasm]. Dopamine diffusion extracellular to periplasm, no gene assigned.
- 3-hydroxy S-ibuprofen-glucuronide [extracellular space] <=> 3-hydroxy S-ibuprofen-glucuronide [periplasm]. 3-hydroxy S-ibuprofen-glucuronide diffusion extracellular to periplasm, no gene assigned.
- 3-hydroxy S-ibuprofen-glucuronide [periplasm] + H+ [periplasm] => 3-hydroxy S-ibuprofen-glucuronide [cytosol] + H+ [cytosol]. Glucuronate transport in via proton symport (in),3-hydroxy S-ibuprofen-glucuronide, periplasmatic, no gene assigned.
- 3-hydroxy S-ibuprofen [cytosol] => 3-hydroxy S-ibuprofen [periplasm]. beta-glucuronidase reaction product export,3-hydroxy S-ibuprofen, periplasmatic, no gene assigned.
- 3-hydroxy S-ibuprofen [extracellular space] <=> 3-hydroxy S-ibuprofen [periplasm]. 3-hydroxy S-ibuprofen diffusion extracellular to periplasm, no gene assigned.
- 3-methoxy-acetaminophen [cytosol] => 3-methoxy-acetaminophen [periplasm]. beta-glucuronidase reaction product export 3-methoxy-acetaminophen, periplasmatic, no gene assigned.
- 3-methoxy-acetaminophen [extracellular space] <=> 3-methoxy-acetaminophen [periplasm]. 3-methoxy-acetaminophen diffusion extracellular to periplasm, no gene assigned.
- 3-Hydroxy Carbamazepine Glucuronide [extracellular space] <=> 3-Hydroxy Carbamazepine Glucuronide [periplasm]. 3-Hydroxy Carbamazepine Glucuronide diffusion extracellular to periplasm, no gene assigned.
- 3-Hydroxy Carbamazepine Glucuronide [periplasm] + H+ [periplasm] => 3-Hydroxy Carbamazepine Glucuronide [cytosol] + H+ [cytosol]. Glucuronate transport in via proton symport 3-Hydroxy Carbamazepine Glucuronide, periplasmatic, no gene assigned.
- 3-Hydroxycarbamazepine [cytosol] => 3-Hydroxycarbamazepine [periplasm]. beta-glucuronidase reaction product export 3-Hydroxycarbamazepine, periplasmatic, no gene assigned.
- 3-Hydroxycarbamazepine [extracellular space] <=> 3-Hydroxycarbamazepine [periplasm]. 3-Hydroxycarbamazepine diffusion extracellular to periplasm, no gene assigned.
- 3-Hydroxydesloratadine Glucuronide [extracellular space] <=> 3-Hydroxydesloratadine Glucuronide [periplasm]. 3-Hydroxydesloratadine Glucuronide diffusion extracellular to periplasm, no gene assigned.
- 3-Hydroxydesloratadine Glucuronide [periplasm] + H+ [periplasm] => 3-Hydroxydesloratadine Glucuronide [cytosol] + H+ [cytosol]. Glucuronate transport in via proton symport 3-Hydroxydesloratadine Glucuronide, periplasmatic, no gene assigned.
- 3-Hydroxydesloratadine [cytosol] => 3-Hydroxydesloratadine [periplasm]. beta-glucuronidase reaction product export 3-Hydroxydesloratadine, periplasmatic, no gene assigned.
- 3-Hydroxydesloratadine [extracellular space] <=> 3-Hydroxydesloratadine [periplasm]. 3-Hydroxydesloratadine diffusion extracellular to periplasm, no gene assigned.
- 3-Hydroxy N-Desethylamiodarone Glucuronide (3-Hydroxy_MDEA_Glc) (M15) [extracellular space] <=> 3-Hydroxy N-Desethylamiodarone Glucuronide (3-Hydroxy_MDEA_Glc) (M15) [periplasm]. 3-Hydroxy N-Desethylamiodarone Glucuronide (3-Hydroxy_MDEA_Glc) (M15) diffusion extracellular to periplasm, no gene assigned.
- 3-Hydroxy N-Desethylamiodarone Glucuronide (3-Hydroxy_MDEA_Glc) (M15) [periplasm] + H+ [periplasm] => 3-Hydroxy N-Desethylamiodarone Glucuronide (3-Hydroxy_MDEA_Glc) (M15) [cytosol] + H+ [cytosol]. Glucuronate transport in via proton symport 3-Hydroxy N-Desethylamiodarone Glucuronide (3-Hydroxy_MDEA_Glc) (M15), periplasmatic, no gene assigned.
- 3-Hydroxy N-Desethylamiodarone (3-Hydroxy_MDEA) (M8) [cytosol] => 3-Hydroxy N-Desethylamiodarone (3-Hydroxy_MDEA) (M8) [periplasm]. beta-glucuronidase reaction product export 3-Hydroxy N-Desethylamiodarone (3-Hydroxy_MDEA) (M8), periplasmatic, no gene assigned.
- 3-Hydroxy N-Desethylamiodarone (3-Hydroxy_MDEA) (M8) [extracellular space] <=> 3-Hydroxy N-Desethylamiodarone (3-Hydroxy_MDEA) (M8) [periplasm]. 3-Hydroxy N-Desethylamiodarone (3-Hydroxy_MDEA) (M8) diffusion extracellular to periplasm, no gene assigned.
- 3-Hydroxymorphinan O-Glucuronide [extracellular space] <=> 3-Hydroxymorphinan O-Glucuronide [periplasm]. 3-Hydroxymorphinan O-Glucuronide diffusion extracellular to periplasm, no gene assigned.
- 3-Hydroxymorphinan O-Glucuronide [periplasm] + H+ [periplasm] => 3-Hydroxymorphinan O-Glucuronide [cytosol] + H+ [cytosol]. Glucuronate transport in via proton symport 3-Hydroxymorphinan O-Glucuronide, periplasmatic, no gene assigned.
- 3-Hydroxymorphinan [cytosol] => 3-Hydroxymorphinan [periplasm]. beta-glucuronidase reaction product export 3-Hydroxymorphinan, periplasmatic, no gene assigned.
- 3-Hydroxymorphinan [extracellular space] <=> 3-Hydroxymorphinan [periplasm]. 3-Hydroxymorphinan diffusion extracellular to periplasm, no gene assigned.
- 4-Aminobutanoate [extracellular space] <=> 4-Aminobutanoate [periplasm]. 4-Aminobutanoate diffusion extracellular to periplasm, no gene assigned.
- 4-Aminobutanoate [periplasm] + H+ [periplasm] => 4-Aminobutanoate [cytosol] + H+ [cytosol]. 4-aminobutyrate reversible transport in via proton symport, irreversible, periplasmatic, no gene assigned.
- 4-Aminobutanoate [cytosol] + L-glutamate [periplasm] <=> 4-Aminobutanoate [periplasm] + L-glutamate [cytosol]. 4-aminobutyrate/glutamate antiport, periplasmatic, no gene assigned.
- 4-Aminobenzoate [extracellular space] <=> 4-Aminobenzoate [periplasm]. 4-Aminobenzoate diffusion extracellular to periplasm, no gene assigned.
- 4-Aminobenzoate [periplasm] + H+ [periplasm] => 4-Aminobenzoate [cytosol] + H+ [cytosol]. 4-aminobenzoic acid transport via proton symport, periplasmatic, no gene assigned.
- 4-Dehydroxytempol 1-O-Glucuronide [extracellular space] <=> 4-Dehydroxytempol 1-O-Glucuronide [periplasm]. 4-Dehydroxytempol 1-O-Glucuronide diffusion extracellular to periplasm, no gene assigned.
- 4-Dehydroxytempol 1-O-Glucuronide [periplasm] + H+ [periplasm] => 4-Dehydroxytempol 1-O-Glucuronide [cytosol] + H+ [cytosol]. Glucuronate transport in via proton symport 4-Dehydroxytempol 1-O-Glucuronide, periplasmatic, no gene assigned.
- 4-Dehydroxytempol [cytosol] => 4-Dehydroxytempol [periplasm]. beta-glucuronidase reaction product export 4-Dehydroxytempol, periplasmatic, no gene assigned.
- 4-Dehydroxytempol [extracellular space] <=> 4-Dehydroxytempol [periplasm]. 4-Dehydroxytempol diffusion extracellular to periplasm, no gene assigned.
- 4-OH-midazolam-glucuronide [extracellular space] <=> 4-OH-midazolam-glucuronide [periplasm]. 4-OH-midazolam-glucuronide diffusion extracellular to periplasm, no gene assigned.
- 4-OH-midazolam-glucuronide [periplasm] + H+ [periplasm] => 4-OH-midazolam-glucuronide [cytosol] + H+ [cytosol]. Glucuronate transport in via proton symport 4-OH-midazolam-glucuronide, periplasmatic, no gene assigned.
- (4-hydroxyphenyl)acetaldehyde [extracellular space] <=> (4-hydroxyphenyl)acetaldehyde [periplasm]. (4-hydroxyphenyl)acetaldehyde diffusion extracellular to periplasm, no gene assigned.
- (4-hydroxyphenyl)acetaldehyde [periplasm] + H+ [periplasm] <=> (4-hydroxyphenyl)acetaldehyde [cytosol] + H+ [cytosol]. (4-hydroxyphenyl)acetaldehyde transport in via proton symport reversible, periplasmatic, no gene assigned.
- 4-OH-midazolam [cytosol] => 4-OH-midazolam [periplasm]. beta-glucuronidase reaction product export 4-OH-midazolam, periplasmatic, no gene assigned.
- 4-OH-midazolam [extracellular space] <=> 4-OH-midazolam [periplasm]. 4-OH-midazolam diffusion extracellular to periplasm, no gene assigned.
- 4-Hydroxydiclofenac Glucuronide [extracellular space] <=> 4-Hydroxydiclofenac Glucuronide [periplasm]. 4-Hydroxydiclofenac Glucuronide diffusion extracellular to periplasm, no gene assigned.
- 4-Hydroxydiclofenac Glucuronide [periplasm] + H+ [periplasm] => 4-Hydroxydiclofenac Glucuronide [cytosol] + H+ [cytosol]. Glucuronate transport in via proton symport 4-Hydroxydiclofenac Glucuronide, periplasmatic, no gene assigned.
- 4-Hydroxydiclofenac [cytosol] => 4-Hydroxydiclofenac [periplasm]. beta-glucuronidase reaction product export 4-Hydroxydiclofenac, periplasmatic, no gene assigned.
- 4-Hydroxydiclofenac [extracellular space] <=> 4-Hydroxydiclofenac [periplasm]. 4-Hydroxydiclofenac diffusion extracellular to periplasm, no gene assigned.
- 4-Hydroxybenzyl Ketoprofen Glucuronide [extracellular space] <=> 4-Hydroxybenzyl Ketoprofen Glucuronide [periplasm]. 4-Hydroxybenzyl Ketoprofen Glucuronide diffusion extracellular to periplasm, no gene assigned.
- 4-Hydroxybenzyl Ketoprofen Glucuronide [periplasm] + H+ [periplasm] => 4-Hydroxybenzyl Ketoprofen Glucuronide [cytosol] + H+ [cytosol]. Glucuronate transport in via proton symport 4-Hydroxybenzyl Ketoprofen Glucuronide, periplasmatic, no gene assigned.
- 4-Hydroxybenzyl Ketoprofen [cytosol] => 4-Hydroxybenzyl Ketoprofen [periplasm]. beta-glucuronidase reaction product export 4-Hydroxybenzyl Ketoprofen, periplasmatic, no gene assigned.
- 4-Hydroxybenzyl Ketoprofen [extracellular space] <=> 4-Hydroxybenzyl Ketoprofen [periplasm]. 4-Hydroxybenzyl Ketoprofen diffusion extracellular to periplasm, no gene assigned.
- 4-Hydroxy Levamisole Glucuronide [extracellular space] <=> 4-Hydroxy Levamisole Glucuronide [periplasm]. 4-Hydroxy Levamisole Glucuronide diffusion extracellular to periplasm, no gene assigned.
- 4-Hydroxy Levamisole Glucuronide [periplasm] + H+ [periplasm] => 4-Hydroxy Levamisole Glucuronide [cytosol] + H+ [cytosol]. Glucuronate transport in via proton symport 4-Hydroxy Levamisole Glucuronide, periplasmatic, no gene assigned.
- 4-Hydroxy Levamisole (M1) [cytosol] => 4-Hydroxy Levamisole (M1) [periplasm]. beta-glucuronidase reaction product export 4-Hydroxy Levamisole (M1), periplasmatic, no gene assigned.
- 4-Hydroxy Levamisole (M1) [extracellular space] <=> 4-Hydroxy Levamisole (M1) [periplasm]. 4-Hydroxy Levamisole (M1) diffusion extracellular to periplasm, no gene assigned.
- 4-Hydroxymethamphetamine Glucuronide [extracellular space] <=> 4-Hydroxymethamphetamine Glucuronide [periplasm]. 4-Hydroxymethamphetamine Glucuronide diffusion extracellular to periplasm, no gene assigned.
- 4-Hydroxymethamphetamine Glucuronide [periplasm] + H+ [periplasm] => 4-Hydroxymethamphetamine Glucuronide [cytosol] + H+ [cytosol]. Glucuronate transport in via proton symport 4-Hydroxymethamphetamine Glucuronide, periplasmatic, no gene assigned.
- 4-Hydroxymethamphetamine [cytosol] => 4-Hydroxymethamphetamine [periplasm]. beta-glucuronidase reaction product export 4-Hydroxymethamphetamine, periplasmatic, no gene assigned.
- 4-Hydroxymethamphetamine [extracellular space] <=> 4-Hydroxymethamphetamine [periplasm]. 4-Hydroxymethamphetamine diffusion extracellular to periplasm, no gene assigned.
- 4-Hydroxypropranolol Glucuronide [extracellular space] <=> 4-Hydroxypropranolol Glucuronide [periplasm]. 4-Hydroxypropranolol Glucuronide diffusion extracellular to periplasm, no gene assigned.
- 4-Hydroxypropranolol Glucuronide [periplasm] + H+ [periplasm] => 4-Hydroxypropranolol Glucuronide [cytosol] + H+ [cytosol]. Glucuronate transport in via proton symport 4-Hydroxypropranolol Glucuronide, periplasmatic, no gene assigned.
- 4-Hydroxypropanolol [cytosol] => 4-Hydroxypropanolol [periplasm]. beta-glucuronidase reaction product export 4-Hydroxypropanolol, periplasmatic, no gene assigned.
- 4-Hydroxypropanolol [extracellular space] <=> 4-Hydroxypropanolol [periplasm]. 4-Hydroxypropanolol diffusion extracellular to periplasm, no gene assigned.
- 4-Hydroxy Triazolam Glucuronide [extracellular space] <=> 4-Hydroxy Triazolam Glucuronide [periplasm]. 4-Hydroxy Triazolam Glucuronide diffusion extracellular to periplasm, no gene assigned.
- 4-Hydroxy Triazolam Glucuronide [periplasm] + H+ [periplasm] => 4-Hydroxy Triazolam Glucuronide [cytosol] + H+ [cytosol]. Glucuronate transport in via proton symport 4-Hydroxy Triazolam Glucuronide, periplasmatic, no gene assigned.
- 4-Hydroxytriazolam [cytosol] => 4-Hydroxytriazolam [periplasm]. beta-glucuronidase reaction product export 4-Hydroxytriazolam, periplasmatic, no gene assigned.
- 4-Hydroxytriazolam [extracellular space] <=> 4-Hydroxytriazolam [periplasm]. 4-Hydroxytriazolam diffusion extracellular to periplasm, no gene assigned.
- 4-Hydroxyvoriconazole Glucuronide [extracellular space] <=> 4-Hydroxyvoriconazole Glucuronide [periplasm]. 4-Hydroxyvoriconazole Glucuronide diffusion extracellular to periplasm, no gene assigned.
- 4-Hydroxyvoriconazole Glucuronide [periplasm] + H+ [periplasm] => 4-Hydroxyvoriconazole Glucuronide [cytosol] + H+ [cytosol]. Glucuronate transport in via proton symport 4-Hydroxyvoriconazole Glucuronide, periplasmatic, no gene assigned.
- 4-Hydroxyvoriconazole [cytosol] => 4-Hydroxyvoriconazole [periplasm]. beta-glucuronidase reaction product export 4-Hydroxyvoriconazole, periplasmatic, no gene assigned.
- 4-Hydroxyvoriconazole [extracellular space] <=> 4-Hydroxyvoriconazole [periplasm]. 4-Hydroxyvoriconazole diffusion extracellular to periplasm, no gene assigned.
- 5-Aminosalicylic Acid (Mesalamine) [extracellular space] <=> 5-Aminosalicylic Acid (Mesalamine) [periplasm]. 5-aminosalicylic acid (Mesalamine) diffusion extracellular to periplasm, no gene assigned.
- 5-Aminosalicylic Acid (Mesalamine) [periplasm] <=> 5-Aminosalicylic Acid (Mesalamine) [cytosol]. 5-aminosalicylic acid permease, periplasmatic, no gene assigned.
- 5-Fluorouracil [extracellular space] <=> 5-Fluorouracil [periplasm]. 5-Fluorouracil diffusion extracellular to periplasm, no gene assigned.
- 5-Fluorouracil [periplasm] <=> 5-Fluorouracil [cytosol]. 5-Fluorouracil transport via Faciliated Diffusion, periplasmatic, no gene assigned.
- 5-Methyltetrahydrofolate [extracellular space] <=> 5-Methyltetrahydrofolate [periplasm]. 5-Methyltetrahydrofolate diffusion extracellular to periplasm, no gene assigned.
- 5-hydroxy-fluvastatin-glucuronide [extracellular space] <=> 5-hydroxy-fluvastatin-glucuronide [periplasm]. 5-hydroxy-fluvastatin-glucuronide diffusion extracellular to periplasm, no gene assigned.
- 5-hydroxy-fluvastatin-glucuronide [periplasm] + H+ [periplasm] => 5-hydroxy-fluvastatin-glucuronide [cytosol] + H+ [cytosol]. Glucuronate transport in via proton symport 5-hydroxy-fluvastatin-glucuronide, periplasmatic, no gene assigned.
- 5-hydroxy-fluvastatin [cytosol] => 5-hydroxy-fluvastatin [periplasm]. beta-glucuronidase reaction product export 5-hydroxy-fluvastatin, periplasmatic, no gene assigned.
- 5-hydroxy-fluvastatin [extracellular space] <=> 5-hydroxy-fluvastatin [periplasm]. 5-hydroxy-fluvastatin diffusion extracellular to periplasm, no gene assigned.
- 5-Hydroxy-Sulfapyridine-O-Glucuronide [extracellular space] <=> 5-Hydroxy-Sulfapyridine-O-Glucuronide [periplasm]. 5-Hydroxy-Sulfapyridine-O-Glucuronide diffusion extracellular to periplasm, no gene assigned.
- 5-Hydroxy-Sulfapyridine-O-Glucuronide [periplasm] + H+ [periplasm] => 5-Hydroxy-Sulfapyridine-O-Glucuronide [cytosol] + H+ [cytosol]. Glucuronate transport in via proton symport 5-Hydroxy-Sulfapyridine-O-Glucuronide, periplasmatic, no gene assigned.
- 5-Hydroxy-Sulfapyridine [cytosol] => 5-Hydroxy-Sulfapyridine [periplasm]. beta-glucuronidase reaction product export 5-Hydroxy-Sulfapyridine, periplasmatic, no gene assigned.
- 5-Hydroxy-Sulfapyridine [extracellular space] <=> 5-Hydroxy-Sulfapyridine [periplasm]. 5-Hydroxy-Sulfapyridine diffusion extracellular to periplasm, no gene assigned.
- 6-beta-OH-gliclazide-glucuronide [extracellular space] <=> 6-beta-OH-gliclazide-glucuronide [periplasm]. 6-beta-OH-gliclazide-glucuronide diffusion extracellular to periplasm, no gene assigned.
- 6-beta-OH-gliclazide-glucuronide [periplasm] + H+ [periplasm] => 6-beta-OH-gliclazide-glucuronide [cytosol] + H+ [cytosol]. Glucuronate transport in via proton symport 6-beta-OH-gliclazide-glucuronide, periplasmatic, no gene assigned.
- 6-beta-OH-gliclazide [cytosol] => 6-beta-OH-gliclazide [periplasm]. beta-glucuronidase reaction product export 6-beta-OH-gliclazide, periplasmatic, no gene assigned.
- 6-beta-OH-gliclazide [extracellular space] <=> 6-beta-OH-gliclazide [periplasm]. 6-beta-OH-gliclazide diffusion extracellular to periplasm, no gene assigned.
- 6-hydroxy-fluvastatin-glucuronide [extracellular space] <=> 6-hydroxy-fluvastatin-glucuronide [periplasm]. 6-hydroxy-fluvastatin-glucuronide diffusion extracellular to periplasm, no gene assigned.
- 6-hydroxy-fluvastatin-glucuronide [periplasm] + H+ [periplasm] => 6-hydroxy-fluvastatin-glucuronide [cytosol] + H+ [cytosol]. Glucuronate transport in via proton symport 6-hydroxy-fluvastatin-glucuronide, periplasmatic, no gene assigned.
- 6-hydroxy-fluvastatin [cytosol] => 6-hydroxy-fluvastatin [periplasm]. beta-glucuronidase reaction product export 6-hydroxy-fluvastatin, periplasmatic, no gene assigned.
- 6-hydroxy-fluvastatin [extracellular space] <=> 6-hydroxy-fluvastatin [periplasm]. 6-hydroxy-fluvastatin diffusion extracellular to periplasm, no gene assigned.
- 7-Aminoclonazepam [extracellular space] <=> 7-Aminoclonazepam [periplasm]. 7-Aminoclonazepam diffusion extracellular to periplasm, no gene assigned.
- 7-beta-OH-gliclazide-glucuronide [extracellular space] <=> 7-beta-OH-gliclazide-glucuronide [periplasm]. 7-beta-OH-gliclazide-glucuronide diffusion extracellular to periplasm, no gene assigned.
- 7-beta-OH-gliclazide-glucuronide [periplasm] + H+ [periplasm] => 7-beta-OH-gliclazide-glucuronide [cytosol] + H+ [cytosol]. Glucuronate transport in via proton symport (in),7-beta-OH-gliclazide-glucuronide, periplasmatic, no gene assigned.
- 7-beta-OH-gliclazide [cytosol] => 7-beta-OH-gliclazide [periplasm]. beta-glucuronidase reaction product export,7-beta-OH-gliclazide, periplasmatic, no gene assigned.
- 7-beta-OH-gliclazide [extracellular space] <=> 7-beta-OH-gliclazide [periplasm]. 7-beta-OH-gliclazide diffusion extracellular to periplasm, no gene assigned.
- 7-Dehydrochenodeoxycholate [extracellular space] <=> 7-Dehydrochenodeoxycholate [periplasm]. 7-Dehydrochenodeoxycholate diffusion extracellular to periplasm, no gene assigned.
- 3alpha,12alpha-Dihydroxy-7-oxo-5beta-cholanate [extracellular space] <=> 3alpha,12alpha-Dihydroxy-7-oxo-5beta-cholanate [periplasm]. 3alpha,12alpha-Dihydroxy-7-oxo-5beta-cholanate diffusion extracellular to periplasm, no gene assigned.
- 3alpha,12alpha-Dihydroxy-7-oxo-5beta-cholanate [periplasm] + H+ [periplasm] <=> 3alpha,12alpha-Dihydroxy-7-oxo-5beta-cholanate [cytosol] + H+ [cytosol]. Bile acid transport, 7-Dehydrocholate, periplasmatic, no gene assigned.
- 7-hydroxy-Efavirenz Glucuronide [extracellular space] <=> 7-hydroxy-Efavirenz Glucuronide [periplasm]. 7-hydroxy-Efavirenz Glucuronide diffusion extracellular to periplasm, no gene assigned.
- 7-hydroxy-Efavirenz Glucuronide [periplasm] + H+ [periplasm] => 7-hydroxy-Efavirenz Glucuronide [cytosol] + H+ [cytosol]. Glucuronate transport in via proton symport 7-hydroxy-Efavirenz Glucuronide, periplasmatic, no gene assigned.
- 7-hydroxy-Efavirenz [cytosol] => 7-hydroxy-Efavirenz [periplasm]. beta-glucuronidase reaction product export 7-hydroxy-Efavirenz, periplasmatic, no gene assigned.
- 7-hydroxy-Efavirenz [extracellular space] <=> 7-hydroxy-Efavirenz [periplasm]. 7-hydroxy-Efavirenz diffusion extracellular to periplasm, no gene assigned.
- 8,14-Dihydroxyefavirenz Glucuronide [extracellular space] <=> 8,14-Dihydroxyefavirenz Glucuronide [periplasm]. 8,14-Dihydroxyefavirenz Glucuronide diffusion extracellular to periplasm, no gene assigned.
- 8,14-Dihydroxyefavirenz Glucuronide [periplasm] + H+ [periplasm] => 8,14-Dihydroxyefavirenz Glucuronide [cytosol] + H+ [cytosol]. Glucuronate transport in via proton symport 8 14-Dihydroxyefavirenz Glucuronide, periplasmatic, no gene assigned.
- 8,14-Dihydroxyefavirenz [cytosol] => 8,14-Dihydroxyefavirenz [periplasm]. beta-glucuronidase reaction product export 8 14-Dihydroxyefavirenz, periplasmatic, no gene assigned.
- 8,14-Dihydroxyefavirenz [extracellular space] <=> 8,14-Dihydroxyefavirenz [periplasm]. 8,14-Dihydroxyefavirenz diffusion extracellular to periplasm, no gene assigned.
- 8-hydroxy-Efavirenz Glucuronide [extracellular space] <=> 8-hydroxy-Efavirenz Glucuronide [periplasm]. 8-hydroxy-Efavirenz Glucuronide diffusion extracellular to periplasm, no gene assigned.
- 8-hydroxy-Efavirenz Glucuronide [periplasm] + H+ [periplasm] => 8-hydroxy-Efavirenz Glucuronide [cytosol] + H+ [cytosol]. Glucuronate transport in via proton symport 8-hydroxy-Efavirenz Glucuronide, periplasmatic, no gene assigned.
- 8-hydroxy-Efavirenz [cytosol] => 8-hydroxy-Efavirenz [periplasm]. beta-glucuronidase reaction product export 8-hydroxy-Efavirenz, periplasmatic, no gene assigned.
- 8-hydroxy-Efavirenz [extracellular space] <=> 8-hydroxy-Efavirenz [periplasm]. 8-hydroxy-Efavirenz diffusion extracellular to periplasm, no gene assigned.
- N-Acetyl-5-Aminosalicylic Acid [cytosol] <=> N-Acetyl-5-Aminosalicylic Acid [periplasm]. N-Acetyl-5-Aminosalicylic Acid permease, periplasmatic, no gene assigned.
- N-Acetyl-5-Aminosalicylic Acid [extracellular space] <=> N-Acetyl-5-Aminosalicylic Acid [periplasm]. N-Acetyl-5-Aminosalicylic Acid diffusion extracellular to periplasm, no gene assigned.
- Acetoacetate [extracellular space] <=> Acetoacetate [periplasm]. acetoacetate diffusion extracellular to periplasm, no gene assigned.
- Acetoacetate [periplasm] + H+ [periplasm] <=> Acetoacetate [cytosol] + H+ [cytosol]. Acetoacetate Transport via Proton Symport, periplasmatic, no gene assigned.
- Acetaldehyde [extracellular space] <=> Acetaldehyde [periplasm]. acetaldehyde diffusion extracellular to periplasm, no gene assigned.
- Acetaldehyde [periplasm] <=> Acetaldehyde [cytosol]. Acetaldehyde Reversible Transport, periplasmatic, no gene assigned.
- N-acetyl-D-glucosamine [extracellular space] <=> N-acetyl-D-glucosamine [periplasm]. N-acetyl-D-glucosamine diffusion extracellular to periplasm, no gene assigned.
- N-acetyl-D-glucosamine [periplasm] + Phosphoenolpyruvate [cytosol] => N-acetyl-D-glucosamine 6-phosphate(2-) [cytosol] + Pyruvate [cytosol]. N-Acetyl-D-glucosamine transport via PEP:Pyr PTS, periplasmatic, no gene assigned.
- N-Acetylisoniazid [cytosol] <=> N-Acetylisoniazid [periplasm]. N-Acetylisoniazid permease, periplasmatic, no gene assigned.
- N-Acetylisoniazid [extracellular space] <=> N-Acetylisoniazid [periplasm]. N-Acetylisoniazid diffusion extracellular to periplasm, no gene assigned.
- Acetaminophen glucuronide [extracellular space] <=> Acetaminophen glucuronide [periplasm]. Acetaminophen glucuronide diffusion extracellular to periplasm, no gene assigned.
- Acetaminophen glucuronide [periplasm] + H+ [periplasm] => Acetaminophen glucuronide [cytosol] + H+ [cytosol]. Glucuronate transport in via proton symport Acetaminophen glucuronide, periplasmatic, no gene assigned.
- Acetaminophen Glucuronide [extracellular space] <=> Acetaminophen Glucuronide [periplasm]. Acetaminophen Glucuronide diffusion extracellular to periplasm, no gene assigned.
- Acetaminophen Glucuronide [periplasm] + H+ [periplasm] => Acetaminophen Glucuronide [cytosol] + H+ [cytosol]. Glucuronate transport in via proton symport Acetaminophen Glucuronide, periplasmatic, no gene assigned.
- acetaminophen/ paracetamol [cytosol] => acetaminophen/ paracetamol [periplasm]. beta-glucuronidase reaction product export Acetaminophen, periplasmatic, no gene assigned.
- acetaminophen/ paracetamol [extracellular space] <=> acetaminophen/ paracetamol [periplasm]. acetaminophen/ paracetamol diffusion extracellular to periplasm, no gene assigned.
- Acetyl 4-Aminobenzoylglycine Glucuronide [extracellular space] <=> Acetyl 4-Aminobenzoylglycine Glucuronide [periplasm]. Acetyl 4-Aminobenzoylglycine Glucuronide diffusion extracellular to periplasm, no gene assigned.
- Acetyl 4-Aminobenzoylglycine Glucuronide [periplasm] + H+ [periplasm] => Acetyl 4-Aminobenzoylglycine Glucuronide [cytosol] + H+ [cytosol]. Glucuronate transport in via proton symport Acetyl 4-Aminobenzoylglycine Glucuronide, periplasmatic, no gene assigned.
- Acetyl 4-Aminobenzoylglycine [cytosol] => Acetyl 4-Aminobenzoylglycine [periplasm]. beta-glucuronidase reaction product export Acetyl 4-Aminobenzoylglycine, periplasmatic, no gene assigned.
- Acetyl 4-Aminobenzoylglycine [extracellular space] <=> Acetyl 4-Aminobenzoylglycine [periplasm]. Acetyl 4-Aminobenzoylglycine diffusion extracellular to periplasm, no gene assigned.
- Acetate [extracellular space] <=> Acetate [periplasm]. acetate diffusion extracellular to periplasm, no gene assigned.
- Acetate [periplasm] <=> Acetate [cytosol]. acetate transporter, periplasmatic, no gene assigned.
- Adenosine [extracellular space] <=> Adenosine [periplasm]. Adenosine diffusion extracellular to periplasm, no gene assigned.
- Adenosine [periplasm] + H+ [periplasm] <=> Adenosine [cytosol] + H+ [cytosol]. Adenosine Transport Cnt3, periplasmatic, no gene assigned.
- Adenosylcobalamin [extracellular space] <=> Adenosylcobalamin [periplasm]. Adenosylcobalamin diffusion extracellular to periplasm, no gene assigned.
- Adenosylcobalamin [periplasm] + ATP [cytosol] + H2O [cytosol] => Adenosylcobalamin [cytosol] + ADP [cytosol] + H+ [cytosol] + phosphate [cytosol]. Adenosylcobalamin transport via ABC system, periplasmatic, no gene assigned.
- Adenosylcobalamin [cytosol] => Adenosylcobalamin [periplasm]. Release of B12 by SIMPle Diffusion, periplasmatic, no gene assigned.

Subsystem: Transport, periplasmatic